471876.6 (emmamglass/PATHGENN): Selenocompound metabolism
Organism: Streptococcus pyogenes NZ131
5 reactions and 13 genes.
The model file names no subsystems; reactions are grouped by the subsystem or pathway that their identifiers have in BiGG, VMH, KEGG or MetaCyc, so a group may be only a fragment of its pathway.
The model names genes by KEGG entries, such as cfm:BJL90_12025. These are probably homologs, not this organism's own genes.

reaction | equation | compartment | EC | gene rule | PMID
rxn23129_c: ATP:selenate adenylyltransferase | Selenate + ATP <-> PPi + Adenylylselenate | cytosol | 2.7.7.4 | cfm:BJL90_12025 or rpe:RPE_1761 or fer:FNB15_04195 or bvl:BF3285c1_0489 or gur:Gura_3828 | -
rxn32752_c: Hydrogen selenide:NADP+ oxidoreductase | Selenite + 3 NADPH + 4 H+ <-> Selenide + 3 H2O + 3 NADP | cytosol | 1.8.1.-, 1.8.1.9 | bprc:D521_1445 or taci:TDSAC_0959 or mhad:B586_16720 or sphz:E3D81_00260 or spg:SpyM3_1395 | -
rxn16213_c: methaneselenol:NADP+ oxidoreductase | Methylselenic acid + 2 NADPH + 3 H+ <-> Methaneselenol + 2 H2O + 2 NADP | cytosol | 1.8.1.9 | bprc:D521_1445 or taci:TDSAC_0959 or mhad:B586_16720 or sphz:E3D81_00260 or spg:SpyM3_1395 | -
rxn03379_c: Selenocystathionine L-homocysteine-lyase (deaminating) | Selenocystathionine + H2O <-> Selenohomocysteine + NH3 + Pyruvate | cytosol | 4.4.1.8 | fia:NA23_01565 or spi:MGAS10750_Spy0152 | -
rxn16206_c: 5-methyltetrahydropteroyltri-L-glutamate:L-selenohomocysteine Se-methyltransferase | 5-Methyltetrahydropteroyltri-L-glutamate + Selenohomocysteine <-> Tetrahydropteroyltri-L-glutamate + Selenomethionine | cytosol | 2.1.1.13, 2.1.1.14 | daa:AKL17_2636 | -

Genes: cfm:BJL90_12025, rpe:RPE_1761, fer:FNB15_04195, bvl:BF3285c1_0489, gur:Gura_3828, bprc:D521_1445, taci:TDSAC_0959, mhad:B586_16720, sphz:E3D81_00260, spg:SpyM3_1395, fia:NA23_01565, spi:MGAS10750_Spy0152, daa:AKL17_2636